1896969.0 (lanl/friendlyNets): Citrate cycle (TCA cycle)
Organism: Alistipes sp. 56_sp_Nov_56_25
4 reactions and 10 genes.
The model file names no subsystems; reactions are grouped by the subsystem or pathway that their identifiers have in BiGG, VMH, KEGG or MetaCyc, so a group may be only a fragment of its pathway.

1. Pyruvate:carbon-dioxide ligase (ADP-forming), EC 6.4.1.1
   H2CO3 + ATP + Pyruvate → ADP + Phosphate + Oxaloacetate + H+  (cytosol)
   Genes: OKY83446.1

2. (S)-malate:NAD+ oxidoreductase, EC 1.1.1.299, 1.1.1.37
   L-Malate + NAD ⇌ NADH + Oxaloacetate + H+  (cytosol)
   Genes: OKY83031.1 or OKY87213.1

3. (S)-malate hydro-lyase (fumarate-forming), EC 4.2.1.2
   L-Malate ⇌ H2O + Fumarate  (cytosol)
   Genes: OKY87209.1

4. 2-oxoglutarate:ferredoxin oxidoreductase (decarboxylating), EC 1.2.7.3
   CoA + 2-Oxoglutarate + 2 Oxidizedferredoxin → CO2 + H+ + Succinyl-CoA + 2 Reducedferredoxin  (cytosol)
   Genes: OKY86293.1 or OKY83141.1 or OKY83144.1 or OKY86294.1 or OKY83142.1 or OKY83143.1 or OKY86293.1

Genes: OKY83446.1, OKY83031.1, OKY87213.1, OKY87209.1, OKY86293.1, OKY83141.1, OKY83144.1, OKY86294.1, OKY83142.1, OKY83143.1